One subsystem of Acetobacter_nitrogenifigens_DSM_23921_SEED_model (sandialabs/RetSynth), a genome-scale metabolic model of Acetobacter nitrogenifigens DSM 23921 = NBRC 105050: 3 reactions and 3 genes.
The model file names no subsystems; reactions are grouped by the subsystem or pathway that their identifiers have in BiGG, VMH, KEGG or MetaCyc, so a group may be only a fragment of its pathway.

- L-Glutamate <-> D-Glutamate in the cytosol_0. L-Glutamate racemase (EC 5.1.1.3), encoded by kb|g.206997.CDS.945.
- UDP-N-acetylmuramoyl-L-alanine + D-Glutamate + ATP -> H+ + Phosphate + UDP-N-acetylmuramoyl-L-alanyl-D-glutamate + ADP in the cytosol_0. UDP-N-acetylmuramoyl-L-alanine:D-glutamate ligase(ADP-forming) (EC 6.3.2.9), encoded by kb|g.206997.CDS.2071.
- UDP-MurNAc + ATP + L-Alanine -> UDP-N-acetylmuramoyl-L-alanine + H+ + Phosphate + ADP in the cytosol_0. UDP-N-acetylmuramate:L-alanine ligase (ADP-forming) (EC 6.3.2.8), encoded by kb|g.206997.CDS.2237.

Genes: kb|g.206997.CDS.945, kb|g.206997.CDS.2237, kb|g.206997.CDS.2071

Subsystem: D-Glutamine and D-glutamate metabolism